Th17_Cell_SpecificModel (HelikarLab/COMO): C5-branched dibasic acid metabolism
Organism: Homo sapiens
8 reactions and 3 genes.

reaction | equation | compartment | EC | gene rule | PMID
ITCOAL1m: Itaconate- Coenzyme A Ligase (GDP-Forming), Mitochondrial | Coenzyme A + Guanosine-5'-Triphosphate + Itaconic Acid ⇌ Guanosine-5'-Diphosphate + Itaconyl Coenzyme A + Orthophosphate | mitochondrion | 6.2.1.4 | (SUCLG1) and (SUCLG2) | -
MECOAS1m: Mesaconate- Coenzyme A Ligase (GDP-Forming) | Coenzyme A + Guanosine-5'-Triphosphate + Mesaconate ⇌ Guanosine-5'-Diphosphate + Mesaconyl Coenzyme A + Orthophosphate | mitochondrion | 6.2.1.4 | (SUCLG1) and (SUCLG2) | -
MESCOALm: Mesaconyl Coenzyme A Pyruvate-Lyase | Water + Mesaconyl Coenzyme A → Acetyl Coenzyme A + Pyruvate | mitochondrion | 4.1.3.25 | - | -
MGACONm: Methylglutaconase, Mitochondrial | (3S)-Citramalyl Coenzyme A ⇌ Water + Mesaconyl Coenzyme A | mitochondrion | - | - | -
CITMCOAHm: L-Citramalyl Coenzyme A Hydro-Lyase, Mitochondrial | Water + Itaconyl Coenzyme A ⇌ (3S)-Citramalyl Coenzyme A | mitochondrion | 4.2.1.56 | - | -
CITMCOALm: L-Citramalyl Coenzyme A Pyruvate-Lyase | (3S)-Citramalyl Coenzyme A → Acetyl Coenzyme A + Pyruvate | mitochondrion | 4.1.3.25 | - | -
ITCOALm: Itaconate- Coenzyme A Ligase (ADP-Forming), Mitochondrial | Adenosine Triphosphate + Coenzyme A + Itaconic Acid → Adenosine Diphosphate + Itaconyl Coenzyme A + Orthophosphate | mitochondrion | 6.2.1.5 | (SUCLG1) and (SUCLA2) | -
MECOALm: Mesaconate- Coenzyme A Ligase (ADP-Forming), Mitochondrial | Adenosine Triphosphate + Coenzyme A + Mesaconate → Adenosine Diphosphate + Mesaconyl Coenzyme A + Orthophosphate | mitochondrion | 6.2.1.5 | (SUCLG1) and (SUCLA2) | -